Plant polysaccharide degradation in Escherichia coli EC1847
Subsystem of AGORA2 Escherichia coli EC1847, a genome-scale metabolic model of Escherichia coli EC1847, version 2.01. It holds 6 reactions and 5 genes.

- Apigenin 7-O-beta-D-glucoside + UDP-apiose ⇌ Apigenin 7-O-[beta-D-apiosyl-(1->2)-beta-D-glucoside] + H+ + UDP in the cytosol. UDP-apiose:apigenin 7-O-beta-D-glucoside 2-O-beta-D-apiofuranosyltransferase, encoded by BE12_RS23010.
- L-arabinose + ATP ⇌ ADP + beta-L-Arabinose 1-phosphate in the cytosol. ATP:L-arabinose 1-phosphotransferase, encoded by WP_000144081.1 or BE12_RS02670.
- H2O + Melibiose → D-Galactose + D-glucose in the cytosol. a-galactosidase (melibiose) (EC 3.2.1.22), encoded by BE12_RS01495.
- H2O + Stachyose ⇌ D-Galactose + Raffinose in the cytosol. a-galactosidase (stachyose) (EC 3.2.1.22), encoded by BE12_RS01495.
- H2O + Raffinose → D-Galactose + Sucrose in the cytosol. Raffinose galactohydrolase (EC 3.2.1.22), encoded by BE12_RS01495.
- Benzaldehyde cyanohydrin + Vicianose ⇌ H2O + (R)-Vicianin in the cytosol. Vicianin hydrolase, encoded by BE12_RS03740.

Genes: BE12_RS23010, WP_000144081.1, BE12_RS02670, BE12_RS01495, BE12_RS03740